Purine and Pyrimidine Biosynthesis in an organism or community that the file does not name
Subsystem of SRR9221904.asm1 (Gibbons-Lab/2021_microbiome_course_data), a genome-scale metabolic model of an organism or community that the file does not name. It holds 29 reactions and 28 genes.
The model file names no subsystems; reactions are grouped by the subsystem or pathway that their identifiers have in BiGG, VMH, KEGG or MetaCyc, so a group may be only a fragment of its pathway.

1. Adenylosuccinate synthase (ADSS), EC 6.3.4.4
   L-Aspartate + GTP + IMP => N6-(1,2-Dicarboxyethyl)-AMP + GDP + 2 H+ + Phosphate  (cytosol)
   Genes: k79_49_5

2. Adenylsuccinate lyase (ADSL1r), EC 4.3.2.2
   N6-(1,2-Dicarboxyethyl)-AMP <=> AMP + Fumarate  (cytosol)
   Genes: k79_49_10

3. Adenylosuccinate lyase (ADSL2r), EC 4.3.2.2
   (S)-2-[5-Amino-1-(5-phospho-D-ribosyl)imidazole-4-carboxamido]succinate <=> 5-Amino-1-(5-Phospho-D-ribosyl)imidazole-4-carboxamide + Fumarate  (cytosol)
   Genes: k79_49_10

4. Phosphoribosylaminoimidazolecarboxamide formyltransferase (AICART), EC 2.1.2.3
   10-Formyltetrahydrofolate + 5-Amino-1-(5-Phospho-D-ribosyl)imidazole-4-carboxamide <=> 5-Formamido-1-(5-phospho-D-ribosyl)imidazole-4-carboxamide + 5,6,7,8-Tetrahydrofolate  (cytosol)
   Genes: k79_78_4

5. IMP cyclohydrolase (IMPC), EC 2.1.2.3, 3.5.4.10
   H2O + IMP <=> 5-Formamido-1-(5-phospho-D-ribosyl)imidazole-4-carboxamide  (cytosol)
   Genes: k79_78_4

6. Phosphoribosylglycinamide formyltransferase (GARFT), EC 2.1.2.2
   10-Formyltetrahydrofolate + N1-(5-Phospho-D-ribosyl)glycinamide <=> N2-Formyl-N1-(5-phospho-D-ribosyl)glycinamide + H+ + 5,6,7,8-Tetrahydrofolate  (cytosol)
   Genes: k79_78_3 or k79_78_5 or k79_78_6

7. Phosphoribosylformylglycinamidine synthase (PRFGS), EC 6.3.5.3
   ATP + N2-Formyl-N1-(5-phospho-D-ribosyl)glycinamide + L-Glutamine + H2O => ADP + 2-(Formamido)-N1-(5-phospho-D-ribosyl)acetamidine + L-Glutamate + 2 H+ + Phosphate  (cytosol)
   Genes: k79_78_9

8. Phosphoribosylaminoimidazole synthase (PRAIS), EC 6.3.3.1
   ATP + 2-(Formamido)-N1-(5-phospho-D-ribosyl)acetamidine => ADP + 5-amino-1-(5-phospho-D-ribosyl)imidazole + H+ + Phosphate  (cytosol)
   Genes: k79_78_3 or k79_78_6

9. Phosphoribosylaminoimidazole carboxylase (AIRC2), EC 6.3.4.18
   5-amino-1-(5-phospho-D-ribosyl)imidazole + ATP + Bicarbonate => 5-phosphoribosyl-5-carboxyaminoimidazole + ADP + H+ + Phosphate  (cytosol)
   Genes: k79_78_10 or k79_78_11

10. Phosphoribosylaminoimidazole carboxylase (mutase rxn) (AIRC3), EC 5.4.99.18
   5-amino-1-(5-phospho-D-ribosyl)imidazole-4-carboxylate <=> 5-phosphoribosyl-5-carboxyaminoimidazole  (cytosol)
   Genes: k79_78_11

11. Fumarate dependent DHORD (DHORDfum), EC 1.3.98.1
   (S)-Dihydroorotate + Fumarate => Orotate + Succinate  (cytosol)
   Genes: k79_42_30

12. Orotate phosphoribosyltransferase (ORPT), EC 2.4.2.10
   Orotidine 5'-phosphate + Diphosphate <=> Orotate + 5-Phospho-alpha-D-ribose 1-diphosphate  (cytosol)
   Genes: k79_42_37

13. Glutamine phosphoribosyldiphosphate amidotransferase (GLUPRT), EC 2.4.2.14
   L-Glutamine + H2O + 5-Phospho-alpha-D-ribose 1-diphosphate => L-Glutamate + Diphosphate + 5-Phospho-beta-D-ribosylamine  (cytosol)
   Genes: k79_78_7

14. Phosphoribosylglycinamide synthase (PRAGSr), EC 6.3.4.13
   ATP + Glycine + 5-Phospho-beta-D-ribosylamine <=> ADP + N1-(5-Phospho-D-ribosyl)glycinamide + H+ + Phosphate  (cytosol)
   Genes: k79_78_3 or k79_78_6

15. GAR transformylase-T (GART), EC 2.1.2.-
   ATP + Formate + N1-(5-Phospho-D-ribosyl)glycinamide => ADP + N2-Formyl-N1-(5-phospho-D-ribosyl)glycinamide + H+ + Phosphate  (cytosol)
   Genes: k79_78_10 or k79_78_5

16. Aspartate carbamoyltransferase (ASPCT), EC 2.1.3.2
   L-Aspartate + Carbamoyl phosphate => N-Carbamoyl-L-aspartate + H+ + Phosphate  (cytosol)
   Genes: k79_42_25 or k79_42_28 or (k79_42_25 and k79_42_26)

17. Dihydroorotase (DHORTS), EC 3.5.2.3
   (S)-Dihydroorotate + H2O <=> N-Carbamoyl-L-aspartate + H+  (cytosol)
   Genes: k79_42_25 or k79_42_26

18. CTP synthase (glutamine) (CTPS2), EC 6.3.4.2
   ATP + L-Glutamine + H2O + UTP => ADP + CTP + L-Glutamate + 2 H+ + Phosphate  (cytosol)
   Genes: k79_49_1

19. Dihydoorotic acid dehydrogenase (quinone8) (DHORD2)
   (S)-Dihydroorotate + Ubiquinone-8 => Orotate + Ubiquinol-8  (cytosol)
   Genes: k79_42_29 or k79_42_30 or (k79_42_29 and k79_42_30)

20. Dihydroorotic acid (menaquinone-8) (DHORD5)
   (S)-Dihydroorotate + Menaquinone 8 => Menaquinol 8 + Orotate  (cytosol)
   Genes: k79_42_30 or (k79_42_29 and k79_42_30)

21. Dihydoorotic acid dehydrogenase  irreversible (DHORDi), EC 1.3.99.11
   (S)-Dihydroorotate + O2 => Hydrogen peroxide + Orotate  (cytosol)
   Genes: k79_42_29 and k79_42_30

22. IMP dehydrogenase (IMPD), EC 1.1.1.205
   H2O + IMP + NAD+ => H+ + NADH + Xanthosine 5'-phosphate  (cytosol)
   Genes: k79_78_13

23. GMP synthase (GMPS), EC 6.3.5.2
   ATP + Ammonium + Xanthosine 5'-phosphate => AMP + GMP + 2 H+ + Diphosphate  (cytosol)
   Genes: k79_42_9

24. Guanylate kinase  GMPdATP (GK2), EC 2.7.4.8
   DATP + GMP <=> DADP + GDP  (cytosol)
   Genes: k79_54_10

25. GMP synthase (GMPS2), EC 6.3.5.2
   ATP + L-Glutamine + H2O + Xanthosine 5'-phosphate => AMP + L-Glutamate + GMP + 2 H+ + Diphosphate  (cytosol)
   Genes: k79_42_9

26. Orotidine-5'-phosphate decarboxylase (OMPDC), EC 4.1.1.23
   H+ + Orotidine 5'-phosphate => CO2 + UMP  (cytosol)
   Genes: k79_42_36 or k79_42_37

27. Phosphoribosylaminoimidazolesuccinocarboxamide synthase (PRASCSi), EC 6.3.2.6
   5-amino-1-(5-phospho-D-ribosyl)imidazole-4-carboxylate + L-Aspartate + ATP => (S)-2-[5-Amino-1-(5-phospho-D-ribosyl)imidazole-4-carboxamido]succinate + ADP + H+ + Phosphate  (cytosol)
   Genes: k79_78_8

28. Pseudouridine kinase (PSURIK)
   ATP + Pseudouridine => ADP + H+ + Pseudouridine 5 phosphate  (cytosol)
   Genes: k79_23_20

29. YUMP synthetase (YUMPS)
   Alpha-D-Ribose 5-phosphate + Uracil <=> H2O + Pseudouridine 5 phosphate  (cytosol)
   Genes: k79_94_48 or (k79_51_7 and k79_94_48) or (k79_107_116 and k79_54_33 and k79_80_16)